SRR9206183.asm1 (Gibbons-Lab/2021_microbiome_course_data): Stickland Reaction
Organism: an organism or community that the file does not name
3 reactions and 2 genes.
The model file names no subsystems; reactions are grouped by the subsystem or pathway that their identifiers have in BiGG, VMH, KEGG or MetaCyc, so a group may be only a fragment of its pathway.

- (S)-3-Methyl-2-oxopentanoate + L-Glutamate <=> 2-Oxoglutarate + L-Isoleucine in the cytosol. Branched-chain-amino-acid transaminase, encoded by k141_49_59.
- (S)-3-Methyl-2-oxopentanoate + Coenzyme A + 4 H+ + Nicotinamide adenine dinucleotide => CO2 + 2-methylbutanoyl-CoA + Nicotinamide adenine dinucleotide - reduced in the cytosol. OIVD2E, no gene assigned.
- 3-Methyl-2-oxobutanoate + Coenzyme A + Oxidized ferredoxin => CO2 + Reduced ferredoxin + H+ + Isobutyryl-CoA in the cytosol. VOR2bE, encoded by k141_63_49.